Rubisco shunt in an organism or community that the file does not name
Subsystem of MAG4 (Sahak212/metabolic_models), a genome-scale metabolic model of an organism or community that the file does not name. It holds 14 reactions and 5 genes.

reaction | equation | compartment | EC | gene rule | PMID
rxn00459_c0: 2-phospho-D-glycerate hydro-lyase (phosphoenolpyruvate-forming) | 2-Phospho-D-glycerate ⇌ H2O + Phosphoenolpyruvate | cytosol | 4.2.1.11 | contig_4_1348375_1347137 | -
rxn00148_c0: ATP:pyruvate 2-O-phosphotransferase | H+ + ADP + Phosphoenolpyruvate → Pyruvate + ATP | cytosol | 2.7.1.40 | contig_4_1035242_1033833 | -
rxn00304_c0: GTP:pyruvate 2-O-phosphotransferase | H+ + Phosphoenolpyruvate + GDP → Pyruvate + GTP | cytosol | 2.7.1.40 | contig_4_1035242_1033833 | -
rxn00411_c0: CTP:pyruvate 2-O-phosphotransferase | H+ + Phosphoenolpyruvate + CDP → Pyruvate + CTP | cytosol | 2.7.1.40 | contig_4_1035242_1033833 | -
rxn00460_c0: UTP:pyruvate 2-O-phosphotransferase | H+ + UDP + Phosphoenolpyruvate → Pyruvate + UTP | cytosol | 2.7.1.40 | contig_4_1035242_1033833 | -
rxn00517_c0: ITP:pyruvate 2-O-phosphotransferase | H+ + Phosphoenolpyruvate + IDP → Pyruvate + ITP | cytosol | 2.7.1.40 | contig_4_1035242_1033833 | -
rxn00840_c0: dATP:pyruvate 2-O-phosphotransferase | H+ + Phosphoenolpyruvate + dADP → Pyruvate + dATP | cytosol | 2.7.1.40 | contig_4_1035242_1033833 | -
rxn01354_c0: dGTP:pyruvate 2-O-phosphotransferase | H+ + Phosphoenolpyruvate + dGDP → Pyruvate + dGTP | cytosol | 2.7.1.40 | contig_4_1035242_1033833 | -
rxn01667_c0: NTP:pyruvate O2-phosphotransferase | H+ + Phosphoenolpyruvate + NDP → Pyruvate + NTP | cytosol | 2.7.1.40 | contig_4_1035242_1033833 | -
rxn01106_c0: 2-Phospho-D-glycerate 2,3-phosphomutase | 2-Phospho-D-glycerate ⇌ 3-Phosphoglycerate | cytosol | 5.4.2.12 | contig_4_1350013_1348496 | -
rxn01116_c0: D-Ribulose-5-phosphate 3-epimerase | D-Ribulose5-phosphate ⇌ D-Xylulose5-phosphate | cytosol | 5.1.3.1 | contig_4_46277_45636 | -
rxn01333_c0: sedoheptulose-7-phosphate:D-glyceraldehyde-3-phosphate glyceronetransferase | Glyceraldehyde3-phosphate + Sedoheptulose7-phosphate ⇌ D-fructose-6-phosphate + D-Erythrose4-phosphate | cytosol | 2.2.1.2 | contig_4_1481992_1481342 | -
rxn02936_c0: 3-Phospho-D-erythronate hydro-lyase | 3-Phospho-D-erythronate ⇌ H2O + Phosphoenol-4-deoxy-3-tetrulosonate | cytosol | 4.2.1.11 | contig_4_1348375_1347137 | -
rxn33862_c0: Ribulose Phosphate 3 Epimerase | L-ribulose-5-phosphate ⇌ L-Xylulose 5-phosphate | cytosol | 5.1.3.1 | contig_4_46277_45636 | -

Genes: contig_4_1035242_1033833, contig_4_1348375_1347137, contig_4_1350013_1348496, contig_4_46277_45636, contig_4_1481992_1481342